Path2Models BMID000000141854: Glycerophospholipid metabolism
Organism: Bacillus anthracis (strain A0248)
24 reactions and 24 genes.
The model assigns no subsystems; reactions are grouped by the KEGG pathway of their KEGG reaction, so a group may be only a fragment of its pathway. Arrows are two-way because the pipeline did not curate directions.

reaction | equation | compartment | EC | gene rule | PMID
MNXR58187_i: CDP-diacylglycerol:L-serine 3-phosphatidyltransferase | H(+) + CMP + 3-sn-phosphatidyl-L-serine <=> a CDP-diacylglycerol + L-serine | intracellular | 2.7.8.8 | BAA_1057 or BAA_1503 | -
MNXR5890_i: CTP:phosphatidate cytidyltransferase | H(+) + diphosphate(3-) + a CDP-diacylglycerol <=> H(+) + a 1,2-diacylglycerol-3-phosphate + CTP(3-) | intracellular | 2.7.7.41 | BAA_3983 | -
MNXR7806_i: acyl-CoA:1-acyl-sn-glycerol-3-phosphate 2-O-acyltransferase | a 1,2-diacylglycerol-3-phosphate + CoA <=> 1-acyl-sn-glycerol 3-phosphate + acyl-CoA | intracellular | 2.3.1.51 | BAA_0241 or BAA_2304 | -
MNXR6027_i: acyl-CoA:sn-glycerol-3-phosphate 1-O-acyltransferase | CoA + 1-acyl-sn-glycerol 3-phosphate <=> acyl-CoA + sn-glycerol 3-phosphate(2-) | intracellular | 2.3.1.15 | BAA_3409 or BAA_3693 or BAA_4015 | -
MNXR59313_i: Phosphatidylglycerol cholinephosphohydrolase | H2O + sn-glycerol 3-phosphate(2-) <=> H(+) + 1,2-diacyl-sn-glycerol + sn-glycerol 3-phosphate(2-) | intracellular | 3.1.4.3 | BAA_0760 | -
MNXR1417_i: ATP:1,2-diacylglycerol 3-phosphotransferase | H(+) + a 1,2-diacylglycerol-3-phosphate + ADP <=> ATP + 1,2-diacyl-sn-glycerol | intracellular | 2.7.1.107 | BAA_4546 | -
MNXR26277_i: Phosphatidylcholine cholinephosphohydrolase | H(+) + choline phosphate + 1,2-diacyl-sn-glycerol <=> a 1,2-diacyl-sn-glycero-3-phosphocholine + H2O | intracellular | 3.1.4.3 | BAA_0760 | -
MNXR56065_i: Phosphatidylethanolamine ethanolaminephosphohydrolase | H2O + sn-glycero-3-phosphoethanolamine zwitterion <=> phosphoethanolamine + 1,2-diacyl-sn-glycerol | intracellular | 3.1.4.3 | BAA_0760 | -
MNXR4097_i: 1,2-diacyl-sn-glycerol 3-phosphate phosphohydrolase | 1,2-diacyl-sn-glycerol + phosphate <=> a 1,2-diacylglycerol-3-phosphate + H2O | intracellular | 3.1.3.4, 3.1.3.81 | BAA_4546 | -
MNXR61271_i: CTP:1,2-diacyl-sn-glycerol 3-phosphotransferase | H(+) + a 1,2-diacylglycerol-3-phosphate + CDP <=> 1,2-diacyl-sn-glycerol + CTP(3-) | intracellular | 2.7.1.174 | BAA_4546 | -
MNXR2803_i: sn-Glycero-3-phosphoethanolamine glycerophosphohydrolase | H2O + sn-glycero-3-phosphoethanolamine zwitterion <=> H(+) + ethanolamine + sn-glycerol 3-phosphate(2-) | intracellular | 3.1.4.2, 3.1.4.46 | BAA_0675 or BAA_2731 or BAA_3590 or BAA_4410 or BAA_5648 | -
MNXR57369_i: L-1-phosphatidylethanolamine:L-serine phosphatidyltransferase | ethanolamine + 3-sn-phosphatidyl-L-serine <=> sn-glycero-3-phosphoethanolamine zwitterion + L-serine | intracellular | 2.7.8.29 | BAA_4583 | -
MNXR56242_i: 1-Acyl-sn-glycero-3-phosphoethanolamine aldehydohydrolase | H2O + 1-acyl-sn-glycero-3-phosphoethanolamine <=> H(+) + sn-glycero-3-phosphoethanolamine zwitterion + fatty acid anion | intracellular | 3.1.1.5 | BAA_5022 | -
MNXR5602_i: L-2-Lysophosphatidylethanolamine aldehydohydrolase | H2O + 2-acyl-sn-glycero-3-phosphoethanolamine <=> sn-glycero-3-phosphoethanolamine zwitterion + fatty acid anion | intracellular | 3.1.1.5 | BAA_5022 | -
MNXR56382_i: R02744 | H2O + 2-acylglycerophosphocholine <=> H(+) + L-alpha-glycerophosphocholine + fatty acid anion | intracellular | 3.1.1.5 | BAA_5022 | -
MNXR54747_i: 1-Acyl-sn-glycero-3-phosphocholine acylhydrolase | H2O + 1-acylglycerophosphocholine <=> L-alpha-glycerophosphocholine + fatty acid anion | intracellular | 3.1.1.4, 3.1.1.5 | BAA_5022 | -
MNXR2802_i: sn-Glycero-3-phosphocholine glycerophosphohydrolase | H2O + L-alpha-glycerophosphocholine <=> H(+) + sn-glycerol 3-phosphate(2-) + choline | intracellular | 3.1.4.2, 3.1.4.46 | BAA_0675 or BAA_2731 or BAA_3590 or BAA_4410 or BAA_5648 | -
MNXR2438_i: sn-Glycerol-3-phosphate:NAD+ 2-oxidoreductase | H(+) + NADH(2-) + glycerone phosphate <=> sn-glycerol 3-phosphate(2-) + NAD(+) | intracellular | 1.1.1.261, 1.1.1.8, 1.1.1.94 | BAA_1595 | -
MNXR2439_i: sn-Glycerol-3-phosphate:NADP+ 2-oxidoreductase | H(+) + NADPH + glycerone phosphate <=> NADP(+) + sn-glycerol 3-phosphate(2-) | intracellular | 1.1.1.261, 1.1.1.94 | BAA_1595 | -
MNXR55514_i: sn-Glycerol-3-phosphate:(acceptor) 2-oxidoreductase | H(+) + sn-glycerol 3-phosphate(2-) + FAD <=> H(+) + FADH2 + glycerone phosphate | intracellular | 1.1.5.3, 1.1.99.5 | BAA_1121 | -
MNXR1099_i: CDP-diacylglycerol:sn-glycerol-3-phosphate 3-phosphatidyltransferase | H(+) + CMP + 3-(3-sn-phosphatidyl)-sn-glycerol 1-phosphate <=> a CDP-diacylglycerol + sn-glycerol 3-phosphate(2-) | intracellular | 2.7.8.5 | BAA_3943 | -
MNXR59314_i: CDP-diacylglycerol:phosphatidylglycerol 3-phosphatidyltransferase | H(+) + CMP + a cardiolipin <=> a CDP-diacylglycerol + sn-glycerol 3-phosphate(2-) | intracellular | 2.7.8.-, 2.7.8.5 | BAA_0707 or BAA_1279 or BAA_1867 or BAA_5616 | -
MNXR56282_i: R07390 | alditol + a cardiolipin <=> 2 sn-glycerol 3-phosphate(2-) | intracellular | 2.7.8.- | BAA_0707 or BAA_1279 or BAA_1867 or BAA_5616 | -
MNXR56304_i: Phsophatidyl-L-serine carboxy-lyase | H(+) + 3-sn-phosphatidyl-L-serine <=> CO(2) + sn-glycero-3-phosphoethanolamine zwitterion | intracellular | 4.1.1.65 | BAA_4583 | -

Genes: BAA_1057, BAA_1503, BAA_0241, BAA_2304, BAA_3409, BAA_3693, BAA_4015, BAA_4546, BAA_0760, BAA_0675, BAA_2731, BAA_3590, BAA_4410, BAA_5648, BAA_1595, BAA_1121, BAA_5022, BAA_3983, BAA_4583, BAA_3943, BAA_0707, BAA_1279, BAA_1867, BAA_5616